Cardiolipin Biosynthesis CL(10:0/13:0/a-13:0/a-15:0) (SMP0177183, PW178875)

Organism: Homo sapiens
Category: Metabolite Pathway / Metabolic

Reactions among these elements
1. Dihydroxyacetone phosphate + NADH => Glycerol 3-phosphate + NAD; catalysed by Glycerol-3-phosphate dehydrogenase [NAD(+)], cytoplasmic (GPD1)
2. Decanoyl-CoA + Glycerol 3-phosphate => Coenzyme A + LysoPA(10:0/0:0); catalysed by Glycerol-3-phosphate acyltransferase (GPAM), glycerol-3-phosphate acyltransferase
3. LysoPA(10:0/0:0) + Tridecanoyl-CoA => Coenzyme A + PA(10:0/13:0); catalysed by 1-Acyl-sn-glycerol-3-phosphate acyltransferase epsilon

Proteins
Glycerol-3-phosphate dehydrogenase [NAD(+)], cytoplasmic (GPD1, P21695); 1-Acyl-sn-glycerol-3-phosphate acyltransferase epsilon (AGPAT5, Q9NUQ2); Phosphatidate cytidylyltransferase 2 (CDS2, O95674); CDP-diacylglycerol--glycerol-3-phosphate 3-phosphatidyltransferase, mitochondrial (PGS1, Q32NB8); Phosphatidylglycerophosphatase and protein-tyrosine phosphatase 1 (PTPMT1, Q8WUK0); Cardiolipin synthase (CRLS1, Q9UJA2); Glycerol-3-phosphate acyltransferase

Genes in the diagram
GPAM

Metabolites
CDP-DG(a-13:0/a-15:0); Coenzyme A; Cytidine monophosphate; Cytidine triphosphate; Decanoyl-CoA; Dihydroxyacetone phosphate; Glycerol 3-phosphate; Hydrogen Ion; LysoPA(10:0/0:0); NAD; NADH; PA(10:0/13:0); PG(16:0/16:0); Phosphate; Pyrophosphate; Tridecanoyl-CoA; Water

Summary
Cardiolipin (CL) is an important component of the inner mitochondrial membrane where it constitutes about 20% of the total lipid composition. It is essential for the optimal function of numerous enzymes that are involved in mitochondrial energy metabolism (Wikipedia). Cardiolipin biosynthesis occurs mainly in the mitochondria, but there also exists an alternative synthesis route for CDP-diacylglycerol that takes place in the endoplasmic reticulum. This second route may supplement this pathway. All membrane-localized enzymes are coloured dark green in the image. First, dihydroxyacetone phosphate (or glycerone phosphate) from glycolysis is used by the cytosolic enzyme glycerol-3-phosphate dehydrogenase [NAD(+)] to synthesize sn-glycerol 3-phosphate. Second, the mitochondrial outer membrane enzyme glycerol-3-phosphate acyltransferase esterifies an acyl-group to the sn-1 position of sn-glycerol 3-phosphate to form 1-acyl-sn-glycerol 3-phosphate (lysophosphatidic acid or LPA). Third, the enzyme 1-acyl-sn-glycerol-3-phosphate acyltransferase converts LPA into phosphatidic acid (PA or 1,2-diacyl-sn-glycerol 3-phosphate) by esterifying an acyl-group to the sn-2 position of the glycerol backbone. PA is then transferred to the inner mitochondrial membrane to continue cardiolipin synthesis. Fourth, magnesium-dependent phosphatidate cytidylyltransferase catalyzes the conversion of PA into CDP-diacylglycerol. Fifth, CDP-diacylglycerol--glycerol-3-phosphate 3-phosphatidyltransferase synthesizes phosphatidylglycerophosphate (PGP). Sixth, phosphatidylglycerophosphatase and protein-tyrosine phosphatase dephosphorylates PGP to form phosphatidylglycerol (PG). Last, cardiolipin synthase catalyzes the synthesis of cardiolipin by transferring a phosphatidyl group from a second CDP-diacylglycerol to PG. It requires a divalent metal cation cofactor.

References
PMID 16678169, PMID 21173190, PMID 22409430, PMID 18238778, PMID 16460752, PMID 24549054, PMID 7772607, PMID 14702039, PMID 17974005